# One carbon pool by folate - Cronobacter sakazakii Sp291
KEGG pathway csz00670
Organism: Cronobacter sakazakii Sp291 (Prokaryotes > Bacteria > Enterobacteria > Cronobacter)
Derived from the reference map by orthology, which does not show that the pathway is active here.
Class: Metabolism > Metabolism of cofactors and vitamins

C1-unit interconversion, prokaryotes (module M00140, partly present)
(1) Tetrahydrofolate <=> 5,10-Methylenetetrahydrofolate. 5,10-Methylenetetrahydrofolate + Glycine + H2O <=> Tetrahydrofolate + L-Serine (R00945, EC 2.1.2.1). Catalysed by glycine hydroxymethyltransferase: glyA (CSSP291_03505).
(2) 5,10-Methylenetetrahydrofolate <=> 5,10-Methenyltetrahydrofolate. 5,10-Methylenetetrahydrofolate + NADP+ <=> 5,10-Methenyltetrahydrofolate + NADPH (R01220, EC 1.5.1.5). Catalysed by methylenetetrahydrofolate dehydrogenase (NADP+) / methenyltetrahydrofolate cyclohydrolase: CSSP291_13105.
(3) 5,10-Methenyltetrahydrofolate <=> 10-Formyltetrahydrofolate. 5,10-Methenyltetrahydrofolate + H2O <=> 10-Formyltetrahydrofolate + H+ (R01655, EC 3.5.4.9). Catalysed by methylenetetrahydrofolate dehydrogenase (NADP+) / methenyltetrahydrofolate cyclohydrolase: CSSP291_13105.
(4) 10-Formyltetrahydrofolate <=> Tetrahydrofolate. Reaction R00943. No gene is listed for this step.

Further reactions
- 5-Methyltetrahydrofolate <=> Tetrahydrofolate. 5-Methyltetrahydrofolate + L-Homocysteine <=> Tetrahydrofolate + L-Methionine (R00946, EC 2.1.1.13). Catalysed by 5-methyltetrahydrofolate--homocysteine methyltransferase: metH (CSSP291_00245).
- Tetrahydrofolate <=> 5,10-Methylenetetrahydrofolate. [Protein]-S8-aminomethyldihydrolipoyllysine + Tetrahydrofolate <=> Dihydrolipoylprotein + 5,10-Methylenetetrahydrofolate + Ammonia (R04125, EC 2.1.2.10). Catalysed by glycine cleavage system T protein (aminomethyltransferase): gcvT (CSSP291_02175).
- 5,10-Methylenetetrahydrofolate <=> Dihydrofolate. dUMP + 5,10-Methylenetetrahydrofolate <=> Dihydrofolate + dTMP (R02101, EC 2.1.1.45). Catalysed by thymidylate synthase: thyA (CSSP291_02490).
- Dihydrofolate <=> Tetrahydrofolate. Tetrahydrofolate + NAD+ <=> Dihydrofolate + NADH + H+ (R00936, EC 1.5.1.3). Catalysed by dihydrofolate reductase: folA (CSSP291_15235); dihydromonapterin reductase / dihydrofolate reductase: CSSP291_09355.
- Dihydrofolate <=> Tetrahydrofolate. Tetrahydrofolate + NADP+ <=> Dihydrofolate + NADPH + H+ (R00939, EC 1.5.1.3). Catalysed by dihydrofolate reductase: folA; dihydromonapterin reductase / dihydrofolate reductase: CSSP291_09355.
- 5,10-Methylenetetrahydrofolate => 5-Methyltetrahydrofolate. 5-Methyltetrahydrofolate + NAD+ <=> 5,10-Methylenetetrahydrofolate + NADH + H+ (R07168, EC 1.5.1.54). Catalysed by methylenetetrahydrofolate reductase (NADH): CSSP291_17650.
- 5,10-Methenyltetrahydrofolate => Folinic acid. Folinic acid <=> 5,10-Methenyltetrahydrofolate + H2O (R02300, EC 2.1.2.10). Catalysed by glycine cleavage system T protein (aminomethyltransferase): gcvT.
- Folinic acid => 5,10-Methenyltetrahydrofolate. ATP + Folinic acid + H+ <=> ADP + Orthophosphate + 5,10-Methenyltetrahydrofolate (R02301, EC 6.3.3.2). Catalysed by 5-formyltetrahydrofolate cyclo-ligase: CSSP291_02140.
- 5,10-Methenyltetrahydrofolate => Tetrahydrofolate. 5'-Phosphoribosylglycinamide + 5,10-Methenyltetrahydrofolate + H2O <=> 5'-Phosphoribosyl-N-formylglycinamide + Tetrahydrofolate (R04326, EC 2.1.2.2). Catalysed by phosphoribosylglycinamide formyltransferase 1: purN (CSSP291_03730).
- 10-Formyltetrahydrofolate => Tetrahydrofolate. 10-Formyltetrahydrofolate + H2O <=> Formate + Tetrahydrofolate (R00944, EC 3.5.1.10). Catalysed by formyltetrahydrofolate deformylase: purU (CSSP291_07390).
- 10-Formyltetrahydrofolate => Tetrahydrofolate. L-Methionyl-tRNA + 10-Formyltetrahydrofolate <=> Tetrahydrofolate + N-Formylmethionyl-tRNA (R03940, EC 2.1.2.9). Catalysed by methionyl-tRNA formyltransferase: CSSP291_00170.
- 10-Formyltetrahydrofolate <=> Tetrahydrofolate. 10-Formyltetrahydrofolate + 5'-Phosphoribosylglycinamide <=> Tetrahydrofolate + 5'-Phosphoribosyl-N-formylglycinamide (R04325, EC 2.1.2.2). Catalysed by phosphoribosylglycinamide formyltransferase 1: purN.
- 10-Formyltetrahydrofolate <=> Tetrahydrofolate. 10-Formyltetrahydrofolate + 1-(5'-Phosphoribosyl)-5-amino-4-imidazolecarboxamide <=> Tetrahydrofolate + 1-(5'-Phosphoribosyl)-5-formamido-4-imidazolecarboxamide (R04560, EC 2.1.2.3). Catalysed by phosphoribosylaminoimidazolecarboxamide formyltransferase / IMP cyclohydrolase: purH (CSSP291_17015).
- Folate => Tetrahydrofolate. Tetrahydrofolate + 2 NAD+ <=> Folate + 2 NADH + 2 H+ (R00937, EC 1.5.1.3). Catalysed by dihydrofolate reductase: folA.
- Folate => Tetrahydrofolate. Tetrahydrofolate + 2 NADP+ <=> Folate + 2 NADPH + 2 H+ (R00940, EC 1.5.1.3). Catalysed by dihydrofolate reductase: folA.
- Folate <=> Dihydrofolate. Dihydrofolate + NAD+ <=> Folate + NADH + H+ (R02235, EC 1.5.1.3). Catalysed by dihydrofolate reductase: folA.
- Folate <=> Dihydrofolate. Dihydrofolate + NADP+ <=> Folate + NADPH + H+ (R02236, EC 1.5.1.3). Catalysed by dihydrofolate reductase: folA.

Modules complete in this genome
- Tetrahydrofolate biosynthesis, GTP => THF (M00126)
- Cysteine biosynthesis, homocysteine + serine => cysteine (M00338)
- Betaine biosynthesis, choline => betaine (M00555)
- Glycine cleavage system (M00621)
